iSynCJ816.old2 (knicos/synechocystis): genome-scale metabolic model of Synechocystis sp. PCC 6803
File iSynCJ816.old2.xml in the GitHub repository knicos/synechocystis.

The model has 1047 reactions, 933 metabolites and 817 genes. Metabolites by compartment: cytosol 769, periplasm 53, extracellular 53, thylakoidMembrane 32, cytosolicMembrane 10, carboxysome 9, thylakoidLumen 7.

Subsystems (reactions, genes):
- Transport: 120, 110
- Fatty acid biosynthesis: 105, 20
- Porphyrin and chlorophyll metabolism: 50, 56
- Exchange reactions: 49, 0
- Purine metabolism: 47, 48
- Arginine and proline metabolism: 43, 31
- Glycerolipid metabolism: 38, 10
- Reactions with no subsystem: 37, 91
- Phenylalanine tyrosine and tryptophan biosynthesis: 35, 33
- Pyrimidine metabolism: 29, 25
- Glycolysis/Gluconeogenesis: 28, 28
- Galactolipids metabolism: 27, 2
- Sulfur Cysteine and methionine metabolism: 26, 29
- Pyruvate metabolism: 22, 30
- Oxidative phosphorylation: 21, 102
- Ubiquinone and other pterpenoids biosynthesis: 21, 18
- Glyoxylate and dicarboxylate metabolism: 20, 22
- Folate biosynthesis: 19, 14
- Pentose phosphate pathway: 18, 13
- Valine leucine and isoleucine biosynthesis: 16, 13
- Starch and sucrose metabolism: 15, 14
- Alanine, aspartate and glutamate metabolism: 14, 16
- Carotenoid Biosynthesis: 14, 7
- Lysine metabolism: 13, 12
- Nitrogen metabolism: 12, 14
- Histidine metabolism: 12, 13
- Riboflavin metabolism: 12, 10
- Terpenoid backbone biosynthesis: 12, 8
- Pantothenate and CoA biosynthesis: 11, 9
- Peptidoglycan biosynthesis: 11, 14
- Others: 10, 7
- Sulfolipid Biosynthesis: 10, 2
- Vitamin B6 metabolism: 10, 6
- Urea cycle and metabolism of amino groups: 9, 9
- Glutamate metabolism: 9, 11
- Nicotinate and nicotinamide metabolism: 9, 8
- Fructose and mannose metabolism: 8, 12
- Citrate cycle (TCA cycle): 8, 8
- Thiamine metabolism: 8, 5
- Modeling: 8, 0
- Carbon fixation: 7, 9
- Aminosugars metabolism: 7, 5
- Sterol biosynthesis: 6, 5
- Nucleotide sugars metabolism: 5, 7
- Lipopolysaccharide biosynthesis: 5, 5
- General: 4, 0
- Glutathione metabolism: 4, 7
- C5-Branched dibasic acid metabolism: 3, 5
- PHB byosynthesis: 3, 4
- Steroid biosynthesis: 3, 2
- Hydrogen production: 3, 5
- Biotin metabolism: 3, 3
- Biomass: 2, 0
- Inositol phosphate metabolism: 2, 5
- Cyanophycin metabolism: 2, 2
- tRNA biosynthesis: 2, 2

Biomass reaction Autotrophic Biomass Growth: 0.030329 1,2-Diacyl-3-beta-D-galactosyl-sn-glycerol (n-C16) [cytosol] + 0.020767 Digalactosyl-diacylglycerol(n-C16) [cytosol] + 0.0017653 1,2-Diacyl-3-beta-D-galactosyl-sn-glycerol (n-C16_1) [cytosol] + 0.0015338 Digalactosyl-diacylglycerol(n-C16_1) [cytosol] + 7.8137e-05 1,2-Diacyl-3-beta-D-galactosyl-sn-glycerol (n-C18_0) [cytosol] + 0.0003552 Digalactosyl-diacylglycerol(n-C18_0) [cytosol] + 0.00072349 1,2-Diacyl-3-beta-D-galactosyl-sn-glycerol (n-C18_1) [cytosol] + 0.00046418 Digalactosyl-diacylglycerol(n-C18_1) [cytosol] + 0.00072349 1,2-Diacyl-3-beta-D-galactosyl-sn-glycerol (n-C18_1) [cytosol] + 0.00046418 Digalactosyl-diacylglycerol(n-C18_1) [cytosol] + 0.0096572 1,2-Diacyl-3-beta-D-galactosyl-sn-glycerol (n-C18_2) [cytosol] + 0.0053017 Digalactosyl-diacylglycerol(n-C18_2) [cytosol] + 0.014397 1,2-Diacyl-3-beta-D-galactosyl-sn-glycerol (n-C18_3) [cytosol] + 0.011532 Digalactosyl-diacylglycerol(n-C18_3) [cytosol] + 7.2349e-05 1,2-Diacyl-3-beta-D-galactosyl-sn-glycerol (n-C18_3) [cytosol] + 0.00015136 Digalactosyl-diacylglycerol(n-C18_3) [cytosol] + 0.00043409 1,2-Diacyl-3-beta-D-galactosyl-sn-glycerol (n-C18_4) [cytosol] + 0.00062563 Digalactosyl-diacylglycerol(n-C18_4) [cytosol] + 0.0079965 Phosphatidylglycerol (dihexadecanoyl, n-C16_0) [cytosol] + 0.00013632 Phosphatidylglycerol (dihexadec-9-enoyl, n-C16_1) [cytosol] + 0.00027416 Phosphatidylglycerol (dioctadecanoyl, n-C18_0) [cytosol] + 0.00051025 Phosphatidylglycerol (dioctadec-enoyl, n-C18_1) [cytosol] + 0.00051025 Phosphatidylglycerol (dioctadec-9-enoyl, n-C18_1) [cytosol] + 0.0051823 Phosphatidylglycerol (dioctadec-9-12-dienoyl, n-C18_2) [cytosol] + 1e-06 Phosphatidylglycerol (dioctadec-6-9-12-trienoyl, n-C18_3) [cytosol] + 0.0012947 Phosphatidylglycerol (dioctadec-9-12-15-trienoyl, n-C18_3) [cytosol] + 1e-06 Phosphatidylglycerol (dioctadec-6-9-12-15-tetraenoyl, n-C18_4) [cytosol] + 0.023887 Sulfoquinovosyldiacylglycerol (n-C16_0) [cytosol] + 0.0027596 Sulfoquinovosyldiacylglycerol (n-C16_1) [cytosol] + 0.00025246 Sulfoquinovosyldiacylglycerol (n-C18_3) [cytosol] + 0.00052434 Sulfoquinovosyldiacylglycerol (n-C18_0) [cytosol] + 0.0030684 Sulfoquinovosyldiacylglycerol (n-C18_1) [cytosol] + 0.0030684 Sulfoquinovosyldiacylglycerol (n-C18_1) [cytosol] + 0.0081564 Sulfoquinovosyldiacylglycerol (n-C18_2) [cytosol] + 0.00034956 Sulfoquinovosyldiacylglycerol (n-C18_3) [cytosol] + 1e-06 Sulfoquinovosyldiacylglycerol (n-C18_4) [cytosol] + 0.003787 Sodium cation [cytosol] + 0.1692 Potassium cation [cytosol] + 0.0030293 Molybdate [cytosol] + 0.006816 Fe3+ [cytosol] + 0.003029 Manganese [cytosol] + 0.003008 Copper [cytosol] + 0.003008 Zinc cation [cytosol] + 0.004512 Calcium cation [cytosol] + 0.006816 Fe2+ [cytosol] + 0.0075733 Magnesium cation [cytosol] + 0.01136 NH4+ [cytosol] + 0.003787 Sulfate [cytosol] + 0.0030293 Cobalt ion [cytosol] + 0.021191 Chlorophyll a [cytosol] + 0.0034222 beta-Carotene [cytosol] + 0.0029056 Zeaxanthin [cytosol] + 0.0025182 Echinenone [cytosol] + 0.0016142 gamma-Carotene [cytosol] + 1.4478e-05 gamma-Tocopherol [cytosol] + 0.00026324 alpha-Tocopherol [cytosol] + 0.00022376 delta-Tocopherol [cytosol] + 1.4478e-05 beta-Tocopherol [cytosol] + 0.0016444 Phylloquinone [cytosol] + 0.21031 Glycogen [cytosol] + 5.353e-05 di-trans,poly-cis-Undecaprenyl diphosphate [cytosol] + 0.000223 Cobamide coenzyme [cytosol] + 0.000223 Glutathione [cytosol] + 9.8267e-05 Succinyl-CoA [cytosol] + 0.00022333 Riboflavin [cytosol] + 4.4667e-05 NADH [cytosol] + 0.0017867 NAD+ [cytosol] + 0.0002233 FAD [cytosol] + 0.000223 S-Adenosyl-L-methionine [cytosol] + 0.03327 Putrescine [cytosol] + 0.00022333 Heme [cytosol] + 0.000223 Heme O [cytosol] + 0.000223 Heme A [cytosol] + 0.000279 Acetyl-CoA [cytosol] + 0.000223 Chorismate [cytosol] + 0.0067443 Spermidine [cytosol] + 0.000335 NADPH [cytosol] + 0.00011167 NADP+ [cytosol] + 3.1267e-05 Malonyl-CoA [cytosol] + 0.0001675 CoA [cytosol] + 0.00022333 Tetrahydrofolate [cytosol] + 0.000223 5-Methyltetrahydrofolate [cytosol] + 0.000223 10-Formyltetrahydrofolate [cytosol] + 0.0002233 5,10-Methylenetetrahydrofolate [cytosol] + 0.025228 Lipid A disaccharide [cytosol] + 0.025228 Peptidoglycan [periplasm] + 0.13259 GTP [cytosol] + 53.4862 ATP [cytosol] + 0.13735 UTP [cytosol] + 0.1241 CTP [cytosol] + 0.024022 dCTP [cytosol] + 0.026311 dATP [cytosol] + 0.024092 dGTP [cytosol] + 0.026402 dTTP [cytosol] + 0.33982 Glycine [cytosol] + 0.045834 L-Cysteine [cytosol] + 0.23149 L-Aspartate [cytosol] + 0.090279 L-Methionine [cytosol] + 0.23195 L-Arginine [cytosol] + 0.39075 L-Alanine [cytosol] + 0.18658 L-Asparagine [cytosol] + 0.26713 L-Serine [cytosol] + 0.25602 L-Glutamine [cytosol] + 0.085649 L-Histidine [cytosol] + 0.28889 L-Isoleucine [cytosol] + 0.52501 L-Leucine [cytosol] + 0.1926 L-Lysine [cytosol] + 0.27871 L-Glutamate [cytosol] + 0.18473 L-Phenylalanine [cytosol] + 0.23611 L-Proline [cytosol] + 0.25278 L-Threonine [cytosol] + 0.13426 L-Tyrosine [cytosol] + 0.071297 L-Tryptophan [cytosol] + 0.31019 L-Valine [cytosol] + 48.7499 H2O [cytosol] => 53.35 ADP [cytosol] + 53.35 H+ [cytosol] + 0.63107 Diphosphate [cytosol] + 53.3462 Orthophosphate [cytosol]

Biomass reaction Mixotrophic Biomass Growth: 38.5262 ATP [cytosol] + 4.4667e-05 NADH [cytosol] + 0.0017867 NAD+ [cytosol] + 33.7899 H2O [cytosol] + 0.000335 NADPH [cytosol] + 0.00011167 NADP+ [cytosol] + 0.13259 GTP [cytosol] + 0.000279 Acetyl-CoA [cytosol] + 3.1267e-05 Malonyl-CoA [cytosol] + 0.27871 L-Glutamate [cytosol] + 0.0001675 CoA [cytosol] + 0.00022333 Riboflavin [cytosol] + 0.25602 L-Glutamine [cytosol] + 0.000223 Cobamide coenzyme [cytosol] + 0.23149 L-Aspartate [cytosol] + 0.03327 Putrescine [cytosol] + 0.000223 10-Formyltetrahydrofolate [cytosol] + 0.00022333 Tetrahydrofolate [cytosol] + 0.01136 NH4+ [cytosol] + 0.39075 L-Alanine [cytosol] + 0.000223 Chorismate [cytosol] + 0.23195 L-Arginine [cytosol] + 0.18658 L-Asparagine [cytosol] + 0.0034222 beta-Carotene [cytosol] + 0.0029056 Zeaxanthin [cytosol] + 0.0025182 Echinenone [cytosol] + 0.000223 S-Adenosyl-L-methionine [cytosol] + 0.090279 L-Methionine [cytosol] + 0.021191 Chlorophyll a [cytosol] + 0.0030293 Cobalt ion [cytosol] + 0.13735 UTP [cytosol] + 0.1241 CTP [cytosol] + 0.045834 L-Cysteine [cytosol] + 0.1926 L-Lysine [cytosol] + 0.024022 dCTP [cytosol] + 0.030329 1,2-Diacyl-3-beta-D-galactosyl-sn-glycerol (n-C16) [cytosol] + 0.020767 Digalactosyl-diacylglycerol(n-C16) [cytosol] + 0.0017653 1,2-Diacyl-3-beta-D-galactosyl-sn-glycerol (n-C16_1) [cytosol] + 0.0015338 Digalactosyl-diacylglycerol(n-C16_1) [cytosol] + 7.8137e-05 1,2-Diacyl-3-beta-D-galactosyl-sn-glycerol (n-C18_0) [cytosol] + 0.0003552 Digalactosyl-diacylglycerol(n-C18_0) [cytosol] + 0.00072349 1,2-Diacyl-3-beta-D-galactosyl-sn-glycerol (n-C18_1) [cytosol] + 0.00046418 Digalactosyl-diacylglycerol(n-C18_1) [cytosol] + 0.00072349 1,2-Diacyl-3-beta-D-galactosyl-sn-glycerol (n-C18_1) [cytosol] + 0.00046418 Digalactosyl-diacylglycerol(n-C18_1) [cytosol] + 0.0096572 1,2-Diacyl-3-beta-D-galactosyl-sn-glycerol (n-C18_2) [cytosol] + 0.0053017 Digalactosyl-diacylglycerol(n-C18_2) [cytosol] + 0.014397 1,2-Diacyl-3-beta-D-galactosyl-sn-glycerol (n-C18_3) [cytosol] + 0.011532 Digalactosyl-diacylglycerol(n-C18_3) [cytosol] + 7.2349e-05 1,2-Diacyl-3-beta-D-galactosyl-sn-glycerol (n-C18_3) [cytosol] + 0.00015136 Digalactosyl-diacylglycerol(n-C18_3) [cytosol] + 0.00043409 1,2-Diacyl-3-beta-D-galactosyl-sn-glycerol (n-C18_4) [cytosol] + 0.00062563 Digalactosyl-diacylglycerol(n-C18_4) [cytosol] + 0.006816 Fe2+ [cytosol] + 0.00022333 Heme [cytosol] + 0.0002233 FAD [cytosol] + 0.026402 dTTP [cytosol] + 0.0016142 gamma-Carotene [cytosol] + 0.26713 L-Serine [cytosol] + 0.33982 Glycine [cytosol] + 0.0002233 5,10-Methylenetetrahydrofolate [cytosol] + 0.000223 Glutathione [cytosol] + 0.000223 Heme O [cytosol] + 0.000223 Heme A [cytosol] + 0.085649 L-Histidine [cytosol] + 0.28889 L-Isoleucine [cytosol] + 0.52501 L-Leucine [cytosol] + 0.025228 Lipid A disaccharide [cytosol] + 0.000223 5-Methyltetrahydrofolate [cytosol] + 0.0075733 Magnesium cation [cytosol] + 0.024092 dGTP [cytosol] + 0.026311 dATP [cytosol] + 0.23611 L-Proline [cytosol] + 0.0079965 Phosphatidylglycerol (dihexadecanoyl, n-C16_0) [cytosol] + 0.00013632 Phosphatidylglycerol (dihexadec-9-enoyl, n-C16_1) [cytosol] + 0.00027416 Phosphatidylglycerol (dioctadecanoyl, n-C18_0) [cytosol] + 0.00051025 Phosphatidylglycerol (dioctadec-enoyl, n-C18_1) [cytosol] + 0.00051025 Phosphatidylglycerol (dioctadec-9-enoyl, n-C18_1) [cytosol] + 0.0051823 Phosphatidylglycerol (dioctadec-9-12-dienoyl, n-C18_2) [cytosol] + 1e-06 Phosphatidylglycerol (dioctadec-6-9-12-trienoyl, n-C18_3) [cytosol] + 0.0012947 Phosphatidylglycerol (dioctadec-9-12-15-trienoyl, n-C18_3) [cytosol] + 1e-06 Phosphatidylglycerol (dioctadec-6-9-12-15-tetraenoyl, n-C18_4) [cytosol] + 0.18473 L-Phenylalanine [cytosol] + 0.025228 Peptidoglycan [periplasm] + 5.353e-05 di-trans,poly-cis-Undecaprenyl diphosphate [cytosol] + 0.003787 Sulfate [cytosol] + 0.0067443 Spermidine [cytosol] + 0.023887 Sulfoquinovosyldiacylglycerol (n-C16_0) [cytosol] + 0.0027596 Sulfoquinovosyldiacylglycerol (n-C16_1) [cytosol] + 0.00025246 Sulfoquinovosyldiacylglycerol (n-C18_3) [cytosol] + 0.00052434 Sulfoquinovosyldiacylglycerol (n-C18_0) [cytosol] + 0.0030684 Sulfoquinovosyldiacylglycerol (n-C18_1) [cytosol] + 0.0030684 Sulfoquinovosyldiacylglycerol (n-C18_1) [cytosol] + 0.0081564 Sulfoquinovosyldiacylglycerol (n-C18_2) [cytosol] + 0.00034956 Sulfoquinovosyldiacylglycerol (n-C18_3) [cytosol] + 1e-06 Sulfoquinovosyldiacylglycerol (n-C18_4) [cytosol] + 9.8267e-05 Succinyl-CoA [cytosol] + 0.25278 L-Threonine [cytosol] + 0.13426 L-Tyrosine [cytosol] + 1.4478e-05 gamma-Tocopherol [cytosol] + 0.00026324 alpha-Tocopherol [cytosol] + 0.00022376 delta-Tocopherol [cytosol] + 1.4478e-05 beta-Tocopherol [cytosol] + 0.071297 L-Tryptophan [cytosol] + 0.31019 L-Valine [cytosol] + 0.0016444 Phylloquinone [cytosol] + 0.003787 Sodium cation [cytosol] + 0.1692 Potassium cation [cytosol] + 0.0030293 Molybdate [cytosol] + 0.006816 Fe3+ [cytosol] + 0.003029 Manganese [cytosol] + 0.003008 Copper [cytosol] + 0.003008 Zinc cation [cytosol] + 0.004512 Calcium cation [cytosol] => 38.39 ADP [cytosol] + 38.39 H+ [cytosol] + 0.63107 Diphosphate [cytosol] + 38.3862 Orthophosphate [cytosol]